One subsystem of KBase model GCF_000240075.2, a genome-scale metabolic model of Flavobacterium columnare ATCC 49512: 9 reactions and 8 genes.
The model file names no subsystems; reactions are grouped by the subsystem or pathway that their identifiers have in BiGG, VMH, KEGG or MetaCyc, so a group may be only a fragment of its pathway.

1. UDP-N-acetyl-D-glucosamine 2-epimerase, EC 3.2.1.183, 5.1.3.14
   H2O + UDP-N-acetylglucosamine → UDP + N-Acetyl-D-mannosamine  (cytosol)
   Genes: FCOL_RS12900

2. phosphoenolpyruvate:N-acetyl-D-mannosamine C-(1-carboxyvinyl)transferase (phosphate-hydrolysing, 2-carboxy-2-oxoethyl-forming), EC 2.5.1.56, 4.1.3.19
   H2O + Phosphoenolpyruvate + N-Acetyl-D-mannosamine → Phosphate + Neu5Ac  (cytosol)
   Genes: FCOL_RS12950

3. UDP-N-acetyl-D-glucosamine 4-epimerase, EC 5.1.3.2, 5.1.3.7
   UDP-N-acetylglucosamine ⇌ UDP-N-acetyl-D-galactosamine  (cytosol)
   Genes: FCOL_RS03790 and FCOL_RS03430

4. UDP-N-acetyl-D-glucosamine 2-epimerase, EC 5.1.3.14
   UDP-N-acetylglucosamine ⇌ UDP-N-acetyl-D-mannosamine  (cytosol)
   Genes: FCOL_RS12900

5. UDP-N-acetylmuramate:NADP+ oxidoreductase, EC 1.1.1.158, 1.3.1.98
   NADP + UDP-MurNAc ⇌ NADPH + H+ + UDP-N-acetylglucosamine enolpyruvate  (cytosol)
   Genes: FCOL_RS12625

6. Phosphoenolpyruvate:UDP-N-acetyl-D-glucosamine 1-carboxyvinyl-transferase, EC 2.5.1.7
   UDP-N-acetylglucosamine + Phosphoenolpyruvate ⇌ Phosphate + UDP-N-acetylglucosamine enolpyruvate  (cytosol)
   Genes: FCOL_RS04985

7. chitobiose N-acetylglucosaminohydrolase, EC 3.2.1.52
   H2O + Chitobiose → 2 N-Acetyl-D-glucosamine  (cytosol)
   Genes: FCOL_RS07295

8. D-Glucosamine 1-phosphate 1,6-phosphomutase, EC 5.4.2.10
   D-Glucosamine1-phosphate ⇌ D-Glucosamine phosphate  (cytosol)
   Genes: FCOL_RS00420

9. Acetyl-CoA:D-glucosamine-1-phosphate N-acetyltransferase, EC 2.3.1.157
   Acetyl-CoA + D-Glucosamine1-phosphate → CoA + H+ + N-Acetyl-D-glucosamine1-phosphate  (cytosol)

Genes: FCOL_RS12900, FCOL_RS03790, FCOL_RS03430, FCOL_RS12950, FCOL_RS12625, FCOL_RS04985, FCOL_RS07295, FCOL_RS00420

Subsystem: Amino sugar and nucleotide sugar metabolism